Cardiolipin Biosynthesis CL(15:0/16:1(9Z)/20:4(5Z,8Z,11Z,14Z)/22:0) (SMP0097930, PW098953)

Organism: Drosophila melanogaster
Category: Metabolic

Description:
Cardiolipin (CL) is an important component of the inner mitochondrial membrane where it constitutes about 20% of the total lipid composition. It is essential for the optimal function of numerous enzymes that are involved in mitochondrial energy metabolism (Wikipedia). Cardiolipin biosynthesis occurs mainly in the mitochondria, but there also exists an alternative synthesis route for CDP-diacylglycerol that takes place in the endoplasmic reticulum. This second route may supplement this pathway. All membrane-localized enzymes are coloured dark green in the image. First, dihydroxyacetone phosphate (or glycerone phosphate) from glycolysis is used by the cytosolic enzyme glycerol-3-phosphate dehydrogenase [NAD(+)] to synthesize sn-glycerol 3-phosphate. Second, the mitochondrial outer membrane enzyme glycerol-3-phosphate acyltransferase esterifies an acyl-group to the sn-1 position of sn-glycerol 3-phosphate to form 1-acyl-sn-glycerol 3-phosphate (lysophosphatidic acid or LPA). Third, the enzyme 1-acyl-sn-glycerol-3-phosphate acyltransferase converts LPA into phosphatidic acid (PA or 1,2-diacyl-sn-glycerol 3-phosphate) by esterifying an acyl-group to the sn-2 position of the glycerol backbone. PA is then transferred to the inner mitochondrial membrane to continue cardiolipin synthesis. Fourth, magnesium-dependent phosphatidate cytidylyltransferase catalyzes the conversion of PA into CDP-diacylglycerol. Fifth, CDP-diacylglycerol--glycerol-3-phosphate 3-phosphatidyltransferase synthesizes phosphatidylglycerophosphate (PGP). Sixth, phosphatidylglycerophosphatase and protein-tyrosine phosphatase dephosphorylates PGP to form phosphatidylglycerol (PG). Last, cardiolipin synthase catalyzes the synthesis of cardiolipin by transferring a phosphatidyl group from a second CDP-diacylglycerol to PG. It requires a divalent metal cation cofactor.

Steps:
1. NADH + Dihydroxyacetone phosphate + Hydrogen Ion => NAD + Glycerol 3-phosphate; catalysed by Glycerol-3-phosphate dehydrogenase [NAD(+)], cytoplasmic (Gpdh)
2. Pentadecanoyl-CoA + Glycerol 3-phosphate => Coenzyme A + LPA(15:0/0:0); catalysed by BcDNA.GH07066 (mino)
3. LPA(15:0/0:0) + Palmitoleyl-CoA => Coenzyme A + PA(15:0/16:1(9Z)); catalysed by 1-acyl-sn-glycerol-3-phosphate acyltransferase (Agpat1)
4. Transport: PA(15:0/16:1(9Z)) [Mitochondrial Outer Membrane] => PA(15:0/16:1(9Z)) [Mitochondrial Inner Membrane]
5. Cytidine triphosphate + PA(15:0/16:1(9Z)) => CDP-DG(15:0/16:1(9Z)) + Pyrophosphate; catalysed by Phosphatidate cytidylyltransferase (CdsA-RA); EC 2.7.7.41
6. CDP-DG(15:0/16:1(9Z)) + Glycerol 3-phosphate => Cytidine monophosphate + PGP(15:0/16:1(9Z)); catalysed by CDP-diacylglycerol--glycerol-3-phosphate 3-phosphatidyltransferase (PL D); EC 2.7.8.5
7. Water + PGP(15:0/16:1(9Z)) => PG(15:0/16:1(9Z)) + Phosphate; catalysed by Phosphatidylglycerophosphatase and protein-tyrosine phosphatase 1 (PTPMT1)
8. CDP-DG(20:4(5Z,8Z,11Z,14Z)/22:0) + PG(15:0/16:1(9Z)) => Cytidine monophosphate + CL(15:0/16:1(9Z)/20:4(5Z,8Z,11Z,14Z)/22:0); catalysed by Probable cardiolipin synthase (CMP-forming) (CLS)

Linked pathways:
Glycolysis via Dihydroxyacetone phosphate

Proteins:
Phosphatidate cytidylyltransferase (CdsA-RA, B6IDT4); BcDNA.GH07066 (mino, Q9Y137); 1-acyl-sn-glycerol-3-phosphate acyltransferase (Agpat1, Q9VYJ4); Glycerol-3-phosphate dehydrogenase [NAD(+)], cytoplasmic (Gpdh, Q9VML0); CDP-diacylglycerol--glycerol-3-phosphate 3-phosphatidyltransferase (PL D, Q9VE36); Phosphatidylglycerophosphatase and protein-tyrosine phosphatase 1 (PTPMT1, Q9VCI6); Probable cardiolipin synthase (CMP-forming) (CLS, Q9VBN4)

Metabolites:
CDP-DG(15:0/16:1(9Z)); CDP-DG(20:4(5Z,8Z,11Z,14Z)/22:0); CL(15:0/16:1(9Z)/20:4(5Z,8Z,11Z,14Z)/22:0); Coenzyme A; Cytidine monophosphate; Cytidine triphosphate; Dihydroxyacetone phosphate; Glycerol 3-phosphate; Hydrogen Ion; LPA(15:0/0:0); NAD; NADH; PA(15:0/16:1(9Z)); PG(15:0/16:1(9Z)); PGP(15:0/16:1(9Z)); Palmitoleyl-CoA; Pentadecanoyl-CoA; Phosphate; Pyrophosphate; Water